Transport in an organism or community that the file does not name
Subsystem of iCTH775 (maranasgroup/iCTH669), a genome-scale metabolic model of an organism or community that the file does not name. It holds 55 reactions and 120 genes.
The model file names no subsystems; reactions are grouped by the subsystem or pathway that their identifiers have in BiGG, VMH, KEGG or MetaCyc, so a group may be only a fragment of its pathway.

- H2O_e [extracellular space] ⇌ H2O_c [cytosol]. H2O transport via diffusion, no gene assigned.
- ATP_c [cytosol] + H2O_c [cytosol] + NH3_e [extracellular space] → ADP_c [cytosol] + H plus c [cytosol] + NH3_c [cytosol] + Phosphate_c [cytosol]. Ammonia uptake via abc system, encoded by CLO1313_RS07070_CDS_1.
- ATP_c [cytosol] + H2O_c [cytosol] + L Alanine e [extracellular space] ⇌ L Alanine c [cytosol] + H plus c [cytosol] + Phosphate_c [cytosol] + ADP_c [cytosol]. L alanine reversible transport via abc system, encoded by CLO1313_RS07445_CDS_1 and CLO1313_RS07450_CDS_1 and CLO1313_RS07455_CDS_1.
- ATP_c [cytosol] + H2O_c [cytosol] + L Glutamate e [extracellular space] ⇌ ADP_c [cytosol] + H plus c [cytosol] + L Glutamate c [cytosol] + Phosphate_c [cytosol]. L glutamate transport via ABC system (EC 3.6.3.21), encoded by (CLO1313_RS04080_CDS_1 or CLO1313_RS15005_CDS_1) or (CLO1313_RS04085_CDS_1 or CLO1313_RS15010_CDS_1).
- L Glutamine e [extracellular space] + ATP_c [cytosol] + H2O_c [cytosol] ⇌ L Glutamine c [cytosol] + Phosphate_c [cytosol] + ADP_c [cytosol] + H plus c [cytosol]. L glutamine transport via ABC system (EC 3.6.3.21), encoded by CLO1313_RS12635_CDS_1 and CLO1313_RS04285_CDS_1 and CLO1313_RS12630_CDS_1.
- ATP_c [cytosol] + H2O_c [cytosol] + L Leucine e [extracellular space] ⇌ Phosphate_c [cytosol] + ADP_c [cytosol] + H plus c [cytosol] + L Leucine c [cytosol]. L leucinereversible transport via abc system, encoded by CLO1313_RS00410_CDS_1 or CLO1313_RS11910_CDS_1 or CLO1313_RS12525_CDS_1.
- ATP_c [cytosol] + H2O_c [cytosol] + L Phenylalanine e [extracellular space] ⇌ Phosphate_c [cytosol] + ADP_c [cytosol] + H plus c [cytosol] + L Phenylalanine c [cytosol]. L phenylalanine reversible transport via abc system, encoded by (GenBank_diguanylate_cyclase/phosphodiesterase_with_PAS/PAC_sensors and GenBank_ABC_transporter_related_protein_1456 and GenBank_polar_amino_acid_ABC_transporter_inner_membrane_subunit_1457 and GenBank_extracellular_solute__binding_protein_family_3_1458 and GenBank_extracellular_solute__binding_protein_family_3_2982) or (CLO1313_RS04080_CDS_1 and CLO1313_RS04085_CDS_1 and CLO1313_RS15005_CDS_1).
- ATP_c [cytosol] + H2O_c [cytosol] + Ribose_e [extracellular space] ⇌ ADP_c [cytosol] + H plus c [cytosol] + Ribose_c [cytosol] + Phosphate_c [cytosol]. Ribose transport via abc system (EC 7.5.2.7), encoded by (GenBank_ABC_transporter_related_protein_0391 or GenBank_inner__membrane_translocator_0392 or GenBank_periplasmic_binding_protein/LacI_transcriptional_regulator) and (GenBank_hypothetical_protein or GenBank_ABC_transporter_related_protein_2447 or GenBank_inner__membrane_translocator_2448).
- ATP_c [cytosol] + H2O_c [cytosol] + L Valine e [extracellular space] ⇌ ADP_c [cytosol] + H plus c [cytosol] + L Valine c [cytosol] + Phosphate_c [cytosol]. polar amino acid transport system via abc system (valine) (EC 7.4.2.1), encoded by GenBank_diguanylate_cyclase/phosphodiesterase_with_PAS/PAC_sensors and GenBank_ABC_transporter_related_protein_1456 and GenBank_polar_amino_acid_ABC_transporter_inner_membrane_subunit_1457 and GenBank_extracellular_solute__binding_protein_family_3_1458 and GenBank_extracellular_solute__binding_protein_family_3_2982.
- ATP_c [cytosol] + H2O_c [cytosol] + L Aspartate e [extracellular space] ⇌ ADP_c [cytosol] + H plus c [cytosol] + L Aspartate c [cytosol] + Phosphate_c [cytosol]. polar amino acid transport system via abc system (aspartate) (EC 7.4.2.1), encoded by GenBank_diguanylate_cyclase/phosphodiesterase_with_PAS/PAC_sensors and GenBank_ABC_transporter_related_protein_1456 and GenBank_polar_amino_acid_ABC_transporter_inner_membrane_subunit_1457 and GenBank_extracellular_solute__binding_protein_family_3_1458 and GenBank_extracellular_solute__binding_protein_family_3_2982.
- ATP_c [cytosol] + H2O_c [cytosol] + L Isoleucine e [extracellular space] ⇌ ADP_c [cytosol] + H plus c [cytosol] + L Isoleucine c [cytosol] + Phosphate_c [cytosol]. polar amino acid transport system via abc system (isoleucine) (EC 7.4.2.1), encoded by GenBank_diguanylate_cyclase/phosphodiesterase_with_PAS/PAC_sensors and GenBank_ABC_transporter_related_protein_1456 and GenBank_polar_amino_acid_ABC_transporter_inner_membrane_subunit_1457 and GenBank_extracellular_solute__binding_protein_family_3_1458 and GenBank_extracellular_solute__binding_protein_family_3_2982.
- ATP_c [cytosol] + H2O_c [cytosol] + Spermidine_e [extracellular space] ⇌ ADP_c [cytosol] + H plus c [cytosol] + Spermidine_c [cytosol] + Phosphate_c [cytosol]. spermidine/putrescine transport system via abc system (spermidine) (EC 7.6.2.11), encoded by GenBank_binding__protein__dependent_transport_systems_inner_membrane_component_0748 and GenBank_binding__protein__dependent_transport_systems_inner_membrane_component_0749 and GenBank_spermidine/putrescine_ABC_transporter_ATPase_subunit.
- ATP_c [cytosol] + H2O_c [cytosol] + Putrescine_e [extracellular space] ⇌ ADP_c [cytosol] + H plus c [cytosol] + Putrescine_c [cytosol] + Phosphate_c [cytosol]. spermidine/putrescine transport system via abc system (putrescine) (EC 7.6.2.11), encoded by GenBank_binding__protein__dependent_transport_systems_inner_membrane_component_0748 and GenBank_binding__protein__dependent_transport_systems_inner_membrane_component_0749 and GenBank_spermidine/putrescine_ABC_transporter_ATPase_subunit.
- ATP_c [cytosol] + H2O_c [cytosol] + D Methionine e [extracellular space] ⇌ ADP_c [cytosol] + H plus c [cytosol] + D Methionine c [cytosol] + Phosphate_c [cytosol]. d-methionine transport system via abc system (EC 7.6.2.11), encoded by GenBank_NLPA_lipoprotein and GenBank_binding__protein__dependent_transport_systems_inner_membrane_component_1556 and GenBank_ABC_transporter_related_protein_1557.
- ATP_c [cytosol] + H2O_c [cytosol] + adenosylcobalamine aka vitain b12 aka coenzyme b12 aka Cobamamide [extracellular space] ⇌ ADP_c [cytosol] + H plus c [cytosol] + adenosylcobalamine aka vitain b12 aka coenzyme b12 [cytosol] + Phosphate_c [cytosol]. cobalamin transport system via abc system (EC 7.6.2.8), encoded by GenBank_NLPA_lipoprotein and GenBank_binding__protein__dependent_transport_systems_inner_membrane_component_1556 and GenBank_ABC_transporter_related_protein_1557.
- ATP_c [cytosol] + H2O_c [cytosol] + L Histidine e [extracellular space] ⇌ ADP_c [cytosol] + H plus c [cytosol] + L Histidine c [cytosol] + Phosphate_c [cytosol]. arginine/lysine/histidine transporter system via abc system (histidine) (EC 7.4.2.1), encoded by GenBank_extracellular_solute__binding_protein_family_3_2278 and GenBank_polar_amino_acid_ABC_transporter_inner_membrane_subunit_2279 and GenBank_ABC_transporter_related_protein_2280.
- ATP_c [cytosol] + H2O_c [cytosol] + Adenine_e [extracellular space] ⇌ ADP_c [cytosol] + H plus c [cytosol] + Adenine_c [cytosol] + Phosphate_c [cytosol]. general nucleoside transporter system via abc system (adenosine), encoded by GenBank_ABC_transporter_related_protein and GenBank_inner__membrane_translocator and GenBank_inner__membrane_translocator_1581.
- ATP_c [cytosol] + H2O_c [cytosol] + Cytidine_e [extracellular space] ⇌ ADP_c [cytosol] + H plus c [cytosol] + Cytidine_c [cytosol] + Phosphate_c [cytosol]. general nucleoside transporter system via abc system (cytidine), encoded by GenBank_ABC_transporter_related_protein and GenBank_inner__membrane_translocator and GenBank_inner__membrane_translocator_1581.
- ATP_c [cytosol] + H2O_c [cytosol] + Uridine_e [extracellular space] ⇌ ADP_c [cytosol] + H plus c [cytosol] + Uridine_c [cytosol] + Phosphate_c [cytosol]. general nucleoside transporter system via abc system (uridine), encoded by GenBank_ABC_transporter_related_protein and GenBank_inner__membrane_translocator and GenBank_inner__membrane_translocator_1581.
- ATP_c [cytosol] + H2O_c [cytosol] + Guanosine_e [extracellular space] ⇌ ADP_c [cytosol] + H plus c [cytosol] + Guanosine_c [cytosol] + Phosphate_c [cytosol]. general nucleoside transporter system via abc system (guanosine), encoded by GenBank_ABC_transporter_related_protein and GenBank_inner__membrane_translocator and GenBank_inner__membrane_translocator_1581.
- ATP_c [cytosol] + H2O_c [cytosol] + Thymidine_e [extracellular space] ⇌ ADP_c [cytosol] + H plus c [cytosol] + Thymidine_c [cytosol] + Phosphate_c [cytosol]. general nucleoside transporter system via abc system (thymidine), encoded by GenBank_ABC_transporter_related_protein and GenBank_inner__membrane_translocator and GenBank_inner__membrane_translocator_1581.
- Thiamin_c [cytosol] + ATP_c [cytosol] + H2O_c [cytosol] ⇌ ADP_c [cytosol] + H plus c [cytosol] + Phosphate_c [cytosol] + Thiamin_e [extracellular space]. Energy coupling factor transporter for thiamine, encoded by CLO1313_RS02475_CDS_1 and (CLO1313_RS02715_CDS_1 or CLO1313_RS03660_CDS_1 or CLO1313_RS12590_CDS_1) and (CLO1313_RS02415_CDS_1 or CLO1313_RS02470_CDS_1).
- Niacin_c [cytosol] + ATP_c [cytosol] + H2O_c [cytosol] ⇌ ADP_c [cytosol] + H plus c [cytosol] + Phosphate_c [cytosol] + Niacin_e [extracellular space]. Energy coupling factor transporter for niacin, encoded by CLO1313_RS02475_CDS_1 and (CLO1313_RS02715_CDS_1 or CLO1313_RS03660_CDS_1 or CLO1313_RS12590_CDS_1) and (CLO1313_RS02415_CDS_1 or CLO1313_RS02470_CDS_1).
- R-pantothenate [cytosol] + ATP_c [cytosol] + H2O_c [cytosol] ⇌ ADP_c [cytosol] + H plus c [cytosol] + Phosphate_c [cytosol] + R-pantothenate [extracellular space]. Energy coupling factor transporter for pantothenate, encoded by CLO1313_RS02475_CDS_1 and (CLO1313_RS02715_CDS_1 or CLO1313_RS03660_CDS_1 or CLO1313_RS12590_CDS_1) and (CLO1313_RS02415_CDS_1 or CLO1313_RS02470_CDS_1).
- Riboflavin_c [cytosol] + ATP_c [cytosol] + H2O_c [cytosol] ⇌ ADP_c [cytosol] + H plus c [cytosol] + Phosphate_c [cytosol] + Riboflavin_e [extracellular space]. Energy coupling factor transporter for riboflavin, encoded by CLO1313_RS02475_CDS_1 and (CLO1313_RS02715_CDS_1 or CLO1313_RS03660_CDS_1 or CLO1313_RS12590_CDS_1) and (CLO1313_RS02415_CDS_1 or CLO1313_RS02470_CDS_1).
- 2 Reducedferredoxin_c [cytosol] + 3 H plus c [cytosol] → 2 Oxidizedferredoxin_c [cytosol] + hydrogen gas [cytosol] + H plus e [extracellular space]. (FeFe)-hydrogenase, ferredoxin dependent, membrane-bound (EC 1.12.7.2, 1.12.99.-), encoded by CLO1313_RS02885_CDS_1 and CLO1313_RS02890_CDS_1 and CLO1313_RS02895_CDS_1 and CLO1313_RS02900_CDS_1 and CLO1313_RS02905_CDS_1 and CLO1313_RS02910_CDS_1 and CLO1313_RS15535_CDS_1 and CLO1313_RS02915_CDS_1 and CLO1313_RS02920_CDS_1 and CLO1313_RS02925_CDS_1 and CLO1313_RS02930_CDS_1 and CLO1313_RS02935_CDS_1 and (CLO1313_RS09510_CDS_1 or CLO1313_RS09060_CDS_1).
- 2 Reducedferredoxin_c [cytosol] + 2 H plus c [cytosol] + NAD_c [cytosol] ⇌ 2 Oxidizedferredoxin_c [cytosol] + H plus e [extracellular space] + NADH_c [cytosol]. Ferredoxin:NAD oxidoreductase (membrane bound) (EC 1.18.1.3), encoded by CLO1313_RS00325_CDS_1 or CLO1313_RS00330_CDS_1 or CLO1313_RS00335_CDS_1 or CLO1313_RS00340_CDS_1 or CLO1313_RS00345_CDS_1 or CLO1313_RS00350_CDS_1.
- Formate_c [cytosol] + H plus c [cytosol] ⇌ Formate_e [extracellular space] + H plus e [extracellular space]. Formate transport in via proton symport, no gene assigned.
- H plus c [cytosol] + L Malate c [cytosol] ⇌ H plus e [extracellular space] + L Malate e [extracellular space]. D malate transport in via proton symport, no gene assigned.
- Fumarate_c [cytosol] + H plus c [cytosol] ⇌ Fumarate_e [extracellular space] + H plus e [extracellular space]. Fumarate reversible transport via proton symport, no gene assigned.
- H plus e [extracellular space] + R-pantothenate [extracellular space] → H plus c [cytosol] + R-pantothenate [cytosol]. Pantothenate proton symporter, no gene assigned.
- hydrogen gas [cytosol] ⇌ H2_e [extracellular space]. Hydrogen transport, no gene assigned.
- Na plus e [extracellular space] + R-pantothenate [extracellular space] → Na plus e [extracellular space] + R-pantothenate [cytosol]. Pantothenate sodium symporter, no gene assigned.
- ATP_c [cytosol] + H2O_c [cytosol] + Na plus e [extracellular space] → Na plus c [cytosol] + Phosphate_c [cytosol] + ADP_c [cytosol] + H plus c [cytosol]. Sodium transport via ABC system, encoded by CLO1313_RS09225_CDS_1 or CLO1313_RS02620_CDS_1.
- ATP_c [cytosol] + CELB_e [extracellular space] + H2O_c [cytosol] → ADP_c [cytosol] + CELB_c [cytosol] + H plus c [cytosol] + Phosphate_c [cytosol]. Oligo-cellulose (2) transport via ABC system, encoded by CLO1313_RS06085_CDS_1 or CLO1313_RS14155_CDS_1 or CLO1313_RS12970_CDS_1 or CLO1313_RS00400_CDS_1 or CLO1313_RS09245_CDS_1.
- ATP_c [cytosol] + Cellotriose_e [extracellular space] + H2O_c [cytosol] → ADP_c [cytosol] + Cellotriose_c [cytosol] + H plus c [cytosol] + Phosphate_c [cytosol]. Oligo-cellulose (3) transport via ABC system, encoded by CLO1313_RS06085_CDS_1 or CLO1313_RS09245_CDS_1 or CLO1313_RS00400_CDS_1 or CLO1313_RS14155_CDS_1 or CLO1313_RS06075_CDS_1.
- ATP_c [cytosol] + Cellotetraose_e [extracellular space] + H2O_c [cytosol] → ADP_c [cytosol] + Cellotetraose_c [cytosol] + H plus c [cytosol] + Phosphate_c [cytosol]. Oligo-cellulose (4) transport via ABC system, encoded by CLO1313_RS06085_CDS_1 or CLO1313_RS00400_CDS_1 or CLO1313_RS14155_CDS_1 or CLO1313_RS06075_CDS_1.
- ATP_c [cytosol] + Cellopentaose_e [extracellular space] + H2O_c [cytosol] → ADP_c [cytosol] + Cellopentaose_c [cytosol] + H plus c [cytosol] + Phosphate_c [cytosol]. Oligo-cellulose (5) transport via ABC system, encoded by CLO1313_RS06085_CDS_1 or CLO1313_RS00400_CDS_1 or CLO1313_RS14155_CDS_1 or CLO1313_RS06075_CDS_1.
- ATP_c [cytosol] + Cellohexaose_e [extracellular space] + H2O_c [cytosol] → ADP_c [cytosol] + Cellohexaose_c [cytosol] + H plus c [cytosol] + Phosphate_c [cytosol]. Oligo-cellulose (6) transport via ABC system, encoded by CLO1313_RS06085_CDS_1 or CLO1313_RS00400_CDS_1 or CLO1313_RS14155_CDS_1 or CLO1313_RS06075_CDS_1.
- ATP_c [cytosol] + H2O_c [cytosol] + Urea_e [extracellular space] → ADP_c [cytosol] + H plus c [cytosol] + Phosphate_c [cytosol] + Urea_c [cytosol]. Urea transport via ABC system, encoded by (CLO1313_RS12640_CDS_1 and CLO1313_RS12635_CDS_1 and CLO1313_RS12650_CDS_1 and CLO1313_RS12645_CDS_1 and CLO1313_RS12630_CDS_1) or (GenBank_urea_ABC_transporter,_ATP__binding_protein_UrtE and GenBank_urea_ABC_transporter,_ATP__binding_protein_UrtD and GenBank_urea_ABC_transporter,_permease_protein_UrtC and GenBank_urea_ABC_transporter,_permease_protein_UrtB and GenBank_urea_ABC_transporter,_urea_binding_protein).
- ATP_c [cytosol] + H2O_c [cytosol] + Mg_e [extracellular space] → ADP_c [cytosol] + H plus c [cytosol] + Mg_c [cytosol] + Phosphate_c [cytosol]. Magnesium transport via ABC system (EC 3.6.3.2), encoded by CLO1313_RS11780_CDS_1 or CLO1313_RS14675_CDS_1 or CLO1313_RS13085_CDS_1 or CLO1313_RS01980_CDS_1 or CLO1313_RS13255_CDS_1.
- ATP_c [cytosol] + H2O_c [cytosol] + K plus e [extracellular space] → ADP_c [cytosol] + H plus c [cytosol] + K plus c [cytosol] + Phosphate_c [cytosol]. Potassium ABC transporter (EC 3.6.3.10, 3.6.3.12), no gene assigned.
- ATP_c [cytosol] + H2O_c [cytosol] + Sulfate_e [extracellular space] → ADP_c [cytosol] + H plus c [cytosol] + Phosphate_c [cytosol] + Sulfate_c [cytosol]. Sulfate transport via ABC system (EC 3.6.3.25), encoded by (CLO1313_RS07445_CDS_1 or CLO1313_RS11865_CDS_1 or CLO1313_RS11855_CDS_1 or CLO1313_RS00605_CDS_1 or CLO1313_RS00610_CDS_1 or CLO1313_RS00615_CDS_1 or CLO1313_RS00620_CDS_1) or (GenBank_sulfate_ABC_transporter,_periplasmic_sulfate__binding_protein or GenBank_sulfate_ABC_transporter,_inner_membrane_subunit_CysT or GenBank_sulfate_ABC_transporter,_inner_membrane_subunit_CysW or GenBank_sulfate_ABC_transporter,_ATPase_subunit).
- ATP_c [cytosol] + H2O_c [cytosol] + Phosphate_e [extracellular space] → ADP_c [cytosol] + H plus c [cytosol] + 2 Phosphate_c [cytosol]. Phosphate transport via ABC system (EC 3.6.3.27), encoded by CLO1313_RS02830_CDS_1 or (GenBank_phosphate_ABC_transporter,_ATPase_subunit and GenBank_phosphate_ABC_transporter,_inner_membrane_subunit_PstA and GenBank_phosphate_ABC_transporter,_inner_membrane_subunit_PstC and GenBank_ABC__type_phosphate_transport_system_periplasmic_component__like_protein).
- ATP_c [cytosol] + iron ion (3+ charge) [extracellular space] + H2O_c [cytosol] → ADP_c [cytosol] + Iron (Fe3+) [cytosol] + H plus c [cytosol] + Phosphate_c [cytosol]. Iron (III) transport via ABC system (EC 3.6.3.30), encoded by CLO1313_RS12285_CDS_1 or CLO1313_RS09695_CDS_1 or CLO1313_RS01915_CDS_1 or CLO1313_RS02615_CDS_1 or CLO1313_RS08535_CDS_1 or CLO1313_RS08530_CDS_1 or CLO1313_RS00620_CDS_1 or CLO1313_RS12525_CDS_1 or CLO1313_RS08540_CDS_1 or CLO1313_RS04285_CDS_1 or CLO1313_RS02415_CDS_1 or CLO1313_RS00440_CDS_1 or CLO1313_RS01980_CDS_1 or (GenBank_binding__protein__dependent_transport_systems_inner_membrane_component_1586 and GenBank_ABC_transporter_related_protein_1587 and GenBank_extracellular_solute__binding_protein_family_1_1588).
- ATP_c [cytosol] + L Fucose c [extracellular space] + H2O_c [cytosol] → ADP_c [cytosol] + L Fucose c [cytosol] + H plus c [cytosol] + Phosphate_c [cytosol]. Fucose transport via ABC system, encoded by (GenBank_binding__protein__dependent_transport_systems_inner_membrane_component_1018 or GenBank_binding__protein__dependent_transport_systems_inner_membrane_component_1019 or GenBank_binding__protein__dependent_transport_systems_inner_membrane_component_2125 or GenBank_binding__protein__dependent_transport_systems_inner_membrane_component_2126) and (GenBank_extracellular_solute__binding_protein_family_1_1020 or GenBank_extracellular_solute__binding_protein_family_1_1046 or GenBank_extracellular_solute__binding_protein_family_1_1957 or GenBank_extracellular_solute__binding_protein_family_1_2128) and GenBank_ABC_transporter_related_protein_1862.
- ATP_c [cytosol] + D Glucose c [extracellular space] + H2O_c [cytosol] → ADP_c [cytosol] + D Glucose c [cytosol] + H plus c [cytosol] + Phosphate_c [cytosol]. D-Glucose transport via ABC system (EC 3.6.3.17), encoded by (GenBank_binding__protein__dependent_transport_systems_inner_membrane_component_1018 or GenBank_binding__protein__dependent_transport_systems_inner_membrane_component_1019 or GenBank_binding__protein__dependent_transport_systems_inner_membrane_component_2125 or GenBank_binding__protein__dependent_transport_systems_inner_membrane_component_2126) and (GenBank_extracellular_solute__binding_protein_family_1_1020 or GenBank_extracellular_solute__binding_protein_family_1_1046 or GenBank_extracellular_solute__binding_protein_family_1_1957 or GenBank_extracellular_solute__binding_protein_family_1_2128) and GenBank_ABC_transporter_related_protein_1862.
- ATP_c [cytosol] + H2O_c [cytosol] + Sorbitol_c [extracellular space] → ADP_c [cytosol] + H plus c [cytosol] + Phosphate_c [cytosol] + Sorbitol_c [cytosol]. Sorbitol transport via ABC system, no gene assigned.
- ATP_c [cytosol] + D Fructose c [extracellular space] + H2O_c [cytosol] → ADP_c [cytosol] + D Fructose c [cytosol] + H plus c [cytosol] + Phosphate_c [cytosol]. Fructose transport via ABC system (EC 7.5.2.-), encoded by (GenBank_binding__protein__dependent_transport_systems_inner_membrane_component_1018 or GenBank_binding__protein__dependent_transport_systems_inner_membrane_component_1019 or GenBank_binding__protein__dependent_transport_systems_inner_membrane_component_2125 or GenBank_binding__protein__dependent_transport_systems_inner_membrane_component_2126) and (GenBank_extracellular_solute__binding_protein_family_1_1020 or GenBank_extracellular_solute__binding_protein_family_1_1046 or GenBank_extracellular_solute__binding_protein_family_1_1957 or GenBank_extracellular_solute__binding_protein_family_1_2128) and GenBank_ABC_transporter_related_protein_1862.
- H2S_c [cytosol] ⇌ H2S_e [extracellular space]. H2s transport (diffusion), no gene assigned.
- S S 2 3 Butanediol c [cytosol] ⇌ S S 2 3 Butanediol e [extracellular space]. meso-Butanediol transport via passive diffusion, no gene assigned.
- BDOH_c [cytosol] ⇌ BDOH_e [extracellular space]. (R,R)-Butanediol transport via passive diffusion, no gene assigned.
- 5 Oxoproline c [cytosol] ⇌ 5 Oxoproline e [extracellular space]. Pyroglutamate transport via passive diffusion, no gene assigned.
- Phosphate_e [extracellular space] → Phosphate_c [cytosol]. inorganic phosphate transporter, encoded by CLO1313_RS02825_CDS_1.
- Acetate_c [cytosol] → Acetate_e [extracellular space]. Acetate diffusion, no gene assigned.